De Novo Triacylglycerol Biosynthesis TG(8:0/i-18:0/21:0) (SMP0037701, PW038604)

Organism: Homo sapiens
Category: Metabolic

Description:
A triglyceride (TG, triacylglycerol, TAG, or triacylglyceride) is an ester derived from glycerol and three fatty acids. Triglycerides are the main constituents of body fat in humans and other animals, as well as vegetable fat. They are also present in the blood to enable the bidirectional transference of adipose fat and blood glucose from the liver, and are a major component of human skin oils. (Wikipedia) De novo biosynthesis of triglycerides is also known as the phosphatidic acid pathway, and it is mainly associated with the liver and adipose tissue. All membrane-localized enzymes are coloured dark green in the image. First, dihydroxyacetone phosphate (or glycerone phosphate) from glycolysis is used by the cytosolic enzyme glycerol-3-phosphate dehydrogenase [NAD(+)] to synthesize sn-glycerol 3-phosphate. Second, the mitochondrial outer membrane enzyme glycerol-3-phosphate acyltransferase esterifies an acyl-group to the sn-1 position of sn-glycerol 3-phosphate to form 1-acyl-sn-glycerol 3-phosphate (lysophosphatidic acid or LPA). The next three steps are localized to the endoplasmic reticulum membrane. The enzyme 1-acyl-sn-glycerol-3-phosphate acyltransferase converts LPA into phosphatidic acid (1,2-diacyl-sn-glycerol 3-phosphate) by esterifying an acyl-group to the sn-2 position of the glycerol backbone. Next, magnesium-dependent phosphatidate phosphatase catalyzes the conversion of phosphatidic acid into diacylglycerol. Last, the enzyme diacylglycerol O-acyltransferase synthesizes triacylglycerol from diacylglycerol and a fatty acyl-CoA.

Proteins:
Glycerol-3-phosphate acyltransferase 1, mitochondrial (GPAM, Q9HCL2); Glycerol-3-phosphate dehydrogenase [NAD(+)], cytoplasmic (GPD1, P21695); 1-acyl-sn-glycerol-3-phosphate acyltransferase alpha (AGPAT1, Q99943); Diacylglycerol O-acyltransferase 1 (DGAT1, O75907); Phosphatidate phosphatase LPIN1 (LPIN1, Q14693)

Metabolites:
Coenzyme A; DG(8:0/i-18:0/0:0); Dihydroxyacetone phosphate; Glycerol 3-phosphate; Heneicosanoyl-CoA; Hydrogen Ion; Isooctadecanoyl-CoA; LPA(8:0/0:0); NAD; NADH; Octanoyl-CoA; PA(8:0/i-18:0); Phosphate; TG(8:0/i-18:0/21:0); Water

Reactions and transport:
1. NADH + Dihydroxyacetone phosphate + Hydrogen Ion => NAD + Glycerol 3-phosphate; enzyme: Glycerol-3-phosphate dehydrogenase [NAD(+)], cytoplasmic (GPD1)
2. Octanoyl-CoA + Glycerol 3-phosphate => Coenzyme A + LPA(8:0/0:0); enzyme: Glycerol-3-phosphate acyltransferase 1, mitochondrial (GPAM)
3. LPA(8:0/0:0) + Isooctadecanoyl-CoA => Coenzyme A + PA(8:0/i-18:0); enzyme: 1-acyl-sn-glycerol-3-phosphate acyltransferase alpha (AGPAT1)
4. Water + PA(8:0/i-18:0) => DG(8:0/i-18:0/0:0) + Phosphate; enzyme: Phosphatidate phosphatase LPIN1 (LPIN1)
5. Heneicosanoyl-CoA + DG(8:0/i-18:0/0:0) => Coenzyme A + TG(8:0/i-18:0/21:0); enzyme: Diacylglycerol O-acyltransferase 1 (DGAT1)

Linked pathways:
Glycolysis via Dihydroxyacetone phosphate

References:
PMID 18238778, PMID 21873652, PMID 16214399, PMID 8944226, PMID 24549054, PMID 7772607, PMID 14702039, PMID 17974005